Purine synthesis in Escherichia coli P0304777 1
Subsystem of AGORA2 Escherichia coli P0304777 1, a genome-scale metabolic model of Escherichia coli P0304777 1, version 2.01. It holds 13 reactions and 12 genes.

reaction | equation | compartment | EC | gene rule | PMID
adenylsuccinate lyase | N6-(1,2-Dicarboxyethyl)-AMP <=> AMP + Fumarate | cytosol | 4.3.2.2 | ECP03047771_RS05050 | -
adenylosuccinate lyase | (S)-2-[5-Amino-1-(5-phospho-D-ribosyl)imidazole-4-carboxamido]succinate <=> 5-Amino-1-(5-Phospho-D-ribosyl)imidazole-4-carboxamide + Fumarate | cytosol | 4.3.2.2 | ECP03047771_RS05050 | -
Phosphoribosylaminoimidazolecarboxamide Formyltransferase | 10-Formyltetrahydrofolate + 5-Amino-1-(5-Phospho-D-ribosyl)imidazole-4-carboxamide <=> 5-Formamido-1-(5-phospho-D-ribosyl)imidazole-4-carboxamide + 5,6,7,8-Tetrahydrofolate | cytosol | 2.1.2.3 | 1116163.3.4455_12.peg | -
IMP Cyclohydrolase | Water + IMP <=> 5-Formamido-1-(5-phospho-D-ribosyl)imidazole-4-carboxamide | cytosol | 2.1.2.3, 3.5.4.10 | 1116163.3.4455_12.peg | -
Glutamine Phosphoribosyldiphosphate Amidotransferase | L-glutamine + Water + 5-Phospho-alpha-D-ribose 1-diphosphate => L-glutamate + Diphosphate + 5-Phospho-beta-D-ribosylamine | cytosol | 2.4.2.14 | 1116163.3.2560.peg | -
phosphoribosylglycinamide synthetase | ATP + Glycine + 5-Phospho-beta-D-ribosylamine => ADP + N1-(5-Phospho-D-ribosyl)glycinamide + proton + hydrogenphosphate | cytosol | 6.3.4.13 | 1116163.3.4454.peg | -
phosphoribosylglycinamide formyltransferase, irreversible | 10-Formyltetrahydrofolate + N1-(5-Phospho-D-ribosyl)glycinamide => N2-Formyl-N1-(5-phospho-D-ribosyl)glycinamide + proton + 5,6,7,8-Tetrahydrofolate | cytosol | 2.1.2.2 | 1116163.3.2039_4.peg or 1116163.3.2731_3.peg | -
Phosphoribosylformylglycinamidine Synthase | ATP + N2-Formyl-N1-(5-phospho-D-ribosyl)glycinamide + L-glutamine + Water => ADP + 2-(Formamido)-N1-(5-phospho-D-ribosyl)acetamidine + L-glutamate + proton + hydrogenphosphate | cytosol | 6.3.5.3 | 1116163.3.2791_5_6.peg or 1116163.3.2791_5_6.peg | -
phosphoribosylaminoimidazole synthase | ATP + 2-(Formamido)-N1-(5-phospho-D-ribosyl)acetamidine => ADP + 5-amino-1-(5-phospho-D-ribosyl)imidazole + 2 proton + hydrogenphosphate | cytosol | 6.3.3.1 | 1116163.3.2730_8.peg | -
Phosphoribosylaminoimidazole carboxylase | 5-amino-1-(5-phospho-D-ribosyl)imidazole + ATP + Bicarbonate => 5-amino-1-(5-phospho-D-ribosyl)imidazole-4-carboxylate + ADP + proton + hydrogenphosphate | cytosol | 4.1.1.21 | 1116163.3.464_9.peg | -
phosphoribosylaminoimidazolesuccinocarboxamide synthase | 5-amino-1-(5-phospho-D-ribosyl)imidazole-4-carboxylate + L-aspartate + ATP => (S)-2-[5-Amino-1-(5-phospho-D-ribosyl)imidazole-4-carboxamido]succinate + ADP + proton + hydrogenphosphate | cytosol | 6.3.2.6 | 1116163.3.2704_10.peg | -
GAR transformylase-T | ATP + Formate + N1-(5-Phospho-D-ribosyl)glycinamide => ADP + N2-Formyl-N1-(5-phospho-D-ribosyl)glycinamide + proton + hydrogenphosphate | cytosol | 2.1.2.- | ECP03047771_RS10305 | -
Insosine Kinase | ATP + Inosine => ADP + proton + IMP | cytosol | 2.7.1.73 | ECP03047771_RS02090 | -